One subsystem of EMBL GEMs Lactococcus lactis subsp lactis Il1403 IL1403, a genome-scale metabolic model of Lactococcus lactis subsp lactis Il1403 IL1403: 118 reactions and 33 genes.
The model file names no subsystems; reactions are grouped by the subsystem or pathway that their identifiers have in BiGG, VMH, KEGG or MetaCyc, so a group may be only a fragment of its pathway.

- Acetoacetyl-ACP + H+ + NADPH ⇌ (3R)-3-Hydroxyacyl-[acyl-carrier protein] + NADP+ in the cytosol. 3-oxoacyl-[acyl-carrier-protein] reductase (n-C4:0) (EC 1.1.1.100), encoded by NP_266304.1 or NP_266930.1 or NP_266950.1 or NP_267943.1.
- (3R)-3-Hydroxyacyl-[acyl-carrier protein] → But-2-enoyl-[acyl-carrier protein] + H2O in the cytosol. 3-hydroxyacyl-[acyl-carrier-protein] dehydratase (n-C4:0) (EC 4.2.1.58), encoded by NP_266721.1.
- But-2-enoyl-[acyl-carrier protein] + H+ + NADH → Butyryl-ACP (n-C4:0ACP) + NAD+ in the cytosol. Enoyl-[acyl-carrier-protein] reductase (NADH) (n-C4:0) (EC 2.3.1.-), encoded by NP_266722.1 or NP_267944.1.
- Butyryl-ACP (n-C4:0ACP) + H+ + Malonyl-[acyl-carrier protein] → 3-Oxohexanoyl-[acyl-carrier protein] + Acyl carrier protein + CO2 in the cytosol. 3-oxoacyl-[acyl-carrier-protein] synthase (n-C6:0) (EC 2.3.1.86), encoded by NP_266931.1.
- 3-Oxohexanoyl-[acyl-carrier protein] + H+ + NADPH ⇌ (R)-3-Hydroxyhexanoyl-[acyl-carrier protein] + NADP+ in the cytosol. 3-oxoacyl-[acyl-carrier-protein] reductase (n-C6:0) (EC 2.3.1.86), encoded by NP_266304.1 or NP_266930.1 or NP_266950.1 or NP_267943.1.
- (R)-3-Hydroxyhexanoyl-[acyl-carrier protein] → H2O + Trans-Hex-2-enoyl-[acyl-carrier protein] in the cytosol. 3-hydroxyacyl-[acyl-carrier-protein] dehydratase (n-C6:0) (EC 4.2.1.59), encoded by NP_266721.1.
- H+ + NADH + Trans-Hex-2-enoyl-[acyl-carrier protein] → Hexanoyl-ACP (n-C6:0ACP) + NAD+ in the cytosol. Enoyl-[acyl-carrier-protein] reductase (NADH) (n-C6:0) (EC 2.3.1.-), encoded by NP_266722.1 or NP_267944.1.
- H+ + Hexanoyl-ACP (n-C6:0ACP) + Malonyl-[acyl-carrier protein] → 3-Oxooctanoyl-[acyl-carrier protein] + Acyl carrier protein + CO2 in the cytosol. 3-oxoacyl-[acyl-carrier-protein] synthase (n-C8:0) (EC 2.3.1.86), encoded by NP_266931.1.
- 3-Oxooctanoyl-[acyl-carrier protein] + H+ + NADPH ⇌ (R)-3-Hydroxyoctanoyl-[acyl-carrier protein] + NADP+ in the cytosol. 3-oxoacyl-[acyl-carrier-protein] reductase (n-C8:0) (EC 2.3.1.86), encoded by NP_266304.1 or NP_266930.1 or NP_266950.1 or NP_267943.1.
- (R)-3-Hydroxyoctanoyl-[acyl-carrier protein] → H2O + Trans-Oct-2-enoyl-[acyl-carrier protein] in the cytosol. 3-hydroxyacyl-[acyl-carrier-protein] dehydratase (n-C8:0) (EC 4.2.1.59), encoded by NP_266721.1.
- H+ + NADH + Trans-Oct-2-enoyl-[acyl-carrier protein] → NAD+ + Octanoyl-ACP (n-C8:0ACP) in the cytosol. Enoyl-[acyl-carrier-protein] reductase (NADH) (n-C8:0) (EC 2.3.1.-), encoded by NP_266722.1 or NP_267944.1.
- H+ + Malonyl-[acyl-carrier protein] + Octanoyl-ACP (n-C8:0ACP) → 3-Oxodecanoyl-[acyl-carrier protein] + Acyl carrier protein + CO2 in the cytosol. 3-oxoacyl-[acyl-carrier-protein] synthase (n-C10:0) (EC 2.3.1.86), encoded by NP_266931.1.
- 3-Oxodecanoyl-[acyl-carrier protein] + H+ + NADPH ⇌ (R)-3-Hydroxydecanoyl-[acyl-carrier protein] + NADP+ in the cytosol. 3-oxoacyl-[acyl-carrier-protein] reductase (n-C10:0) (EC 2.3.1.86), encoded by NP_266304.1 or NP_266930.1 or NP_266950.1 or NP_267943.1.
- (R)-3-Hydroxydecanoyl-[acyl-carrier protein] → H2O + Trans-Dec-2-enoyl-[acyl-carrier protein] in the cytosol. 3-hydroxyacyl-[acyl-carrier-protein] dehydratase (n-C10:0) (EC 4.2.1.59), encoded by NP_266721.1.
- H+ + NADH + Trans-Dec-2-enoyl-[acyl-carrier protein] → Decanoyl-ACP (n-C10:0ACP) + NAD+ in the cytosol. Enoyl-[acyl-carrier-protein] reductase (NADH) (n-C10:0) (EC 2.3.1.-), encoded by NP_266722.1 or NP_267944.1.
- Decanoyl-ACP (n-C10:0ACP) + H+ + Malonyl-[acyl-carrier protein] → 3-Oxododecanoyl-[acyl-carrier protein] + Acyl carrier protein + CO2 in the cytosol. 3-oxoacyl-[acyl-carrier-protein] synthase (n-C12:0) (EC 2.3.1.86), encoded by NP_266931.1.
- 3-Oxododecanoyl-[acyl-carrier protein] + H+ + NADPH ⇌ (R)-3-Hydroxydodecanoyl-[acyl-carrier protein] + NADP+ in the cytosol. 3-oxoacyl-[acyl-carrier-protein] reductase (n-C12:0) (EC 2.3.1.86), encoded by NP_266304.1 or NP_266930.1 or NP_266950.1 or NP_267943.1.
- (R)-3-Hydroxydodecanoyl-[acyl-carrier protein] → H2O + Trans-Dodec-2-enoyl-[acyl-carrier protein] in the cytosol. 3-hydroxyacyl-[acyl-carrier-protein] dehydratase (n-C12:0) (EC 4.2.1.59), encoded by NP_266721.1.
- H+ + NADH + Trans-Dodec-2-enoyl-[acyl-carrier protein] → Dodecanoyl-ACP (n-C12:0ACP) + NAD+ in the cytosol. Enoyl-[acyl-carrier-protein] reductase (NADH) (n-C12:0) (EC 2.3.1.-), encoded by NP_266722.1 or NP_267944.1.
- Dodecanoyl-ACP (n-C12:0ACP) + H+ + Malonyl-[acyl-carrier protein] → 3-Oxotetradecanoyl-[acyl-carrier protein] + Acyl carrier protein + CO2 in the cytosol. 3-oxoacyl-[acyl-carrier-protein] synthase (n-C14:0) (EC 2.3.1.86), encoded by NP_266931.1.
- 3-Oxotetradecanoyl-[acyl-carrier protein] + H+ + NADPH ⇌ (R)-3-Hydroxytetradecanoyl-[acyl-carrier protein] + NADP+ in the cytosol. 3-oxoacyl-[acyl-carrier-protein] reductase (n-C14:0) (EC 2.3.1.86), encoded by NP_266304.1 or NP_266930.1 or NP_266950.1 or NP_267943.1.
- (R)-3-Hydroxytetradecanoyl-[acyl-carrier protein] → H2O + Trans-Tetradec-2-enoyl-[acyl-carrier protein] in the cytosol. 3-hydroxyacyl-[acyl-carrier-protein] dehydratase (n-C14:0) (EC 4.2.1.59), encoded by NP_266721.1.
- H+ + NADH + Trans-Tetradec-2-enoyl-[acyl-carrier protein] → Myristoyl-ACP (n-C14:0ACP) + NAD+ in the cytosol. Enoyl-[acyl-carrier-protein] reductase (NADH) (n-C14:0) (EC 2.3.1.-), encoded by NP_266722.1 or NP_267944.1.
- H+ + Malonyl-[acyl-carrier protein] + Myristoyl-ACP (n-C14:0ACP) → 3-Oxohexadecanoyl-[acyl-carrier protein] + Acyl carrier protein + CO2 in the cytosol. 3-oxoacyl-[acyl-carrier-protein] synthase (n-C16:0) (EC 2.3.1.86), encoded by NP_266931.1.
- 3-Oxohexadecanoyl-[acyl-carrier protein] + H+ + NADPH ⇌ R-3-hydroxypalmitoyl-[acyl-carrier protein] + NADP+ in the cytosol. 3-oxoacyl-[acyl-carrier-protein] reductase (n-C16:0) (EC 2.3.1.86), encoded by NP_266304.1 or NP_266930.1 or NP_266950.1 or NP_267943.1.
- R-3-hydroxypalmitoyl-[acyl-carrier protein] → H2O + Trans-Hexadec-2-enoyl-[acyl-carrier protein] in the cytosol. 3-hydroxyacyl-[acyl-carrier-protein] dehydratase (n-C16:0) (EC 4.2.1.59), encoded by NP_266721.1.
- H+ + NADH + Trans-Hexadec-2-enoyl-[acyl-carrier protein] → NAD+ + Palmitoyl-ACP (n-C16:0ACP) in the cytosol. Enoyl-[acyl-carrier-protein] reductase (NADH) (n-C16:0) (EC 1.3.1.9), encoded by NP_266722.1 or NP_267944.1.
- H+ + Malonyl-[acyl-carrier protein] + Palmitoyl-ACP (n-C16:0ACP) → 3-Oxooctadecanoyl-[acyl-carrier protein] + Acyl carrier protein + CO2 in the cytosol. 3-oxoacyl-[acyl-carrier-protein] synthase (n-C18:0) (EC 2.3.1.41), encoded by NP_266931.1.
- 3-Oxooctadecanoyl-[acyl-carrier protein] + H+ + NADPH ⇌ (R)-3-Hydroxyoctadecanoyl-[acyl-carrier protein] + NADP+ in the cytosol. 3-oxoacyl-[acyl-carrier-protein] reductase (n-C18:0) (EC 1.1.1.100), encoded by NP_266304.1 or NP_266930.1 or NP_266950.1 or NP_267943.1.
- (R)-3-Hydroxyoctadecanoyl-[acyl-carrier protein] → H2O + Trans-octadec-2-enoyl-[acyl-carrier protein] in the cytosol. 3-hydroxyacyl-[acyl-carrier-protein] dehydratase (n-C18:0) (EC 4.2.1.61), encoded by NP_266721.1.
- H+ + NADH + Trans-octadec-2-enoyl-[acyl-carrier protein] → NAD+ + Octadecanoyl-ACP (n-C18:0ACP) in the cytosol. Enoyl-[acyl-carrier-protein] reductase (NADH) (n-C18:0) (EC 1.3.1.9), encoded by NP_266722.1 or NP_267944.1.
- H+ + NADPH + Trans-octadec-2-enoyl-[acyl-carrier protein] → NADP+ + Octadecanoyl-ACP (n-C18:0ACP) in the cytosol. Enoyl-[acyl-carrier-protein] reductase (NADPH) (n-C18:0) (EC 1.3.1.10), encoded by NP_266722.1.
- Acyl carrier protein + ATP + Tetradecanoate (n-C14:0) → AMP + Myristoyl-ACP (n-C14:0ACP) + Diphosphate in the cytosol. Acyl-[acyl-carrier-protein] synthetase (n-C14:0) (EC 6.2.1.20), no gene assigned.
- Acyl carrier protein + ATP + Tetradecenoate (n-C14:1) → AMP + Diphosphate + Cis-tetradec-7-enoyl-[acyl-carrier protein] (n-C14:1) in the cytosol. Acyl-[acyl-carrier-protein] synthetase  (n-C14:1) (EC 6.2.1.20), no gene assigned.
- H+ + Malonyl-[acyl-carrier protein] + Cis-tetradec-7-enoyl-[acyl-carrier protein] (n-C14:1) → 3-oxo-cis-palm-9-eoyl-[acyl-carrier protein] + Acyl carrier protein + CO2 in the cytosol. 3-oxoacyl-[acyl-carrier-protein] synthase (n-C16:1) (EC 2.3.1.41), encoded by NP_266931.1.
- 3-oxo-cis-palm-9-eoyl-[acyl-carrier protein] + H+ + NADPH → (R)-3-hydroxy-cis-palm-9-eoyl-[acyl-carrier protein] + NADP+ in the cytosol. 3-oxoacyl-[acyl-carrier-protein] reductase (n-C16:1) (EC 1.1.1.100), encoded by NP_266304.1 or NP_266930.1 or NP_266950.1 or NP_267943.1.
- (R)-3-hydroxy-cis-palm-9-eoyl-[acyl-carrier protein] → H2O + Trans-3-cis-9-palmitoleoyl-[acyl-carrier protein] in the cytosol. 3-hydroxyacyl-[acyl-carrier-protein] dehydratase (n-C16:1) (EC 4.2.1.61), encoded by NP_266721.1.
- H+ + NADH + Trans-3-cis-9-palmitoleoyl-[acyl-carrier protein] → Cis-hexadec-9-enoyl-[acyl-carrier protein] (n-C16:1) + NAD+ in the cytosol. Enoyl-[acyl-carrier-protein] reductase (NADH) (n-C16:1) (EC 1.3.1.9), encoded by NP_266722.1 or NP_267944.1.
- H+ + Cis-hexadec-9-enoyl-[acyl-carrier protein] (n-C16:1) + Malonyl-[acyl-carrier protein] → 3-oxo-cis-vacc-11-enoyl-[acyl-carrier protein] + Acyl carrier protein + CO2 in the cytosol. 3-oxoacyl-[acyl-carrier-protein] synthase (n-C18:1) (EC 2.3.1.179), encoded by NP_266931.1.
- 3-oxo-cis-vacc-11-enoyl-[acyl-carrier protein] + H+ + NADPH → (R)-3-hydroxy-cis-vacc-11-enoyl-[acyl-carrier protein] + NADP+ in the cytosol. 3-oxoacyl-[acyl-carrier-protein] reductase (n-C18:1) (EC 1.1.1.100), encoded by NP_266304.1 or NP_266930.1 or NP_266950.1 or NP_267943.1.
- (R)-3-hydroxy-cis-vacc-11-enoyl-[acyl-carrier protein] → H2O + Trans-3-cis-11-vacceoyl-[acyl-carrier protein] in the cytosol. 3-hydroxyacyl-[acyl-carrier-protein] dehydratase (n-C18:1) (EC 4.2.1.61), encoded by NP_266721.1.
- H+ + NADH + Trans-3-cis-11-vacceoyl-[acyl-carrier protein] → NAD+ + Cis-octadec-11-enoyl-[acyl-carrier protein] (n-C18:1) in the cytosol. Enoyl-[acyl-carrier-protein] reductase (NADH) (n-C18:1) (EC 1.3.1.9), encoded by NP_266722.1 or NP_267944.1.
- H+ + NADPH + Trans-3-cis-11-vacceoyl-[acyl-carrier protein] → NADP+ + Cis-octadec-11-enoyl-[acyl-carrier protein] (n-C18:1) in the cytosol. Enoyl-[acyl-carrier-protein] reductase (NADPH) (n-C18:1) (EC 1.3.1.10), encoded by NP_266722.1.
- Acyl carrier protein + ATP + Hexadecanoate (n-C16:0) → AMP + Palmitoyl-ACP (n-C16:0ACP) + Diphosphate in the cytosol. Acyl-[acyl-carrier-protein] synthetase  (n-C16:0) (EC 6.2.1.20), no gene assigned.
- Acyl carrier protein + ATP + Hexadecenoate (n-C16:1) → AMP + Cis-hexadec-9-enoyl-[acyl-carrier protein] (n-C16:1) + Diphosphate in the cytosol. Acyl-[acyl-carrier-protein] synthetase  (n-C16:1), no gene assigned.
- Acyl carrier protein + ATP + Octadecenoate (n-C18:1) → AMP + Cis-octadec-11-enoyl-[acyl-carrier protein] (n-C18:1) + Diphosphate in the cytosol. Acyl-[acyl-carrier-protein] synthetase  (n-C18:1), no gene assigned.
- Acyl carrier protein + ATP + Octadecanoate (n-C18:0) → AMP + Octadecanoyl-ACP (n-C18:0ACP) + Diphosphate in the cytosol. Acyl-[acyl-carrier-protein] synthetase  (n-C18:0) (EC 6.2.1.20), no gene assigned.
- Acyl carrier protein + ATP + Dodecanoate (n-C12:0) → AMP + Dodecanoyl-ACP (n-C12:0ACP) + Diphosphate in the cytosol. Acyl-[acyl-carrier-protein] synthetase  (n-C12:0) (EC 6.2.1.), no gene assigned.
- Acyl carrier protein + ATP + Decanoate (n-C10:0) → AMP + Decanoyl-ACP (n-C10:0ACP) + Diphosphate in the cytosol. Acyl-[acyl-carrier-protein] synthetase  (n-C10:0) (EC 6.2.1.20), no gene assigned.
- H+ + NADPH + Trans-3-cis-9-palmitoleoyl-[acyl-carrier protein] → Cis-hexadec-9-enoyl-[acyl-carrier protein] (n-C16:1) + NADP+ in the cytosol. Enoyl-[acyl-carrier-protein] reductase (NADPH) (n-C16:1) (EC 1.3.1.10), encoded by NP_266722.1.
- H+ + NADPH + Trans-Hexadec-2-enoyl-[acyl-carrier protein] → NADP+ + Palmitoyl-ACP (n-C16:0ACP) in the cytosol. Enoyl-[acyl-carrier-protein] reductase (NADPH) (n-C16:0) (EC 1.3.1.10), encoded by NP_266722.1.
- H+ + NADPH + Trans-Tetradec-2-enoyl-[acyl-carrier protein] → Myristoyl-ACP (n-C14:0ACP) + NADP+ in the cytosol. Enoyl-[acyl-carrier-protein] reductase (NADPH) (n-C14:0) (EC 2.3.1.86), encoded by NP_266722.1.
- H+ + NADPH + Trans-Dodec-2-enoyl-[acyl-carrier protein] → Dodecanoyl-ACP (n-C12:0ACP) + NADP+ in the cytosol. Enoyl-[acyl-carrier-protein] reductase (NADPH) (n-C12:0) (EC 2.3.1.86), encoded by NP_266722.1.
- H+ + NADPH + Trans-Dec-2-enoyl-[acyl-carrier protein] → Decanoyl-ACP (n-C10:0ACP) + NADP+ in the cytosol. Enoyl-[acyl-carrier-protein] reductase (NADPH) (n-C10:0) (EC 2.3.1.86), encoded by NP_266722.1.
- Trans-Dec-2-enoyl-[acyl-carrier protein] ⇌ Cis-dec-3-enoyl-[acyl-carrier protein] (n-C10:1) in the cytosol. Trans-2-decenoyl-ACP isomerase, no gene assigned.
- Cis-dec-3-enoyl-[acyl-carrier protein] (n-C10:1) + H+ + Malonyl-[acyl-carrier protein] → 3-oxo-cis-dodec-5-enoyl-[acyl-carrier protein] + Acyl carrier protein + CO2 in the cytosol. 3-oxoacyl-[acyl-carrier-protein] synthase (n-C12:1) (EC 2.3.1.41), encoded by NP_266931.1.
- 3-oxo-cis-dodec-5-enoyl-[acyl-carrier protein] + H+ + NADPH → (R)-3-hydroxy-cis-dodec-5-enoyl-[acyl-carrier protein] + NADP+ in the cytosol. 3-oxoacyl-[acyl-carrier-protein] reductase (n-C12:1) (EC 1.1.1.100), encoded by NP_266304.1 or NP_266930.1 or NP_266950.1 or NP_267943.1.
- (R)-3-hydroxy-cis-dodec-5-enoyl-[acyl-carrier protein] → H2O + Trans-3-cis-5-dodecenoyl-[acyl-carrier protein] in the cytosol. 3-hydroxyacyl-[acyl-carrier-protein] dehydratase (n-C12:1) (EC 4.2.1.61), encoded by NP_266721.1.
- H+ + NADH + Trans-3-cis-5-dodecenoyl-[acyl-carrier protein] → Cis-dodec-5-enoyl-[acyl-carrier protein] (n-C12:1) + NAD+ in the cytosol. Enoyl-[acyl-carrier-protein] reductase (NADH) (n-C12:1) (EC 1.3.1.9), encoded by NP_266722.1 or NP_267944.1.
- Cis-dodec-5-enoyl-[acyl-carrier protein] (n-C12:1) + H+ + Malonyl-[acyl-carrier protein] → 3-oxo-cis-myristol-7-eoyl-[acyl-carrier protein] + Acyl carrier protein + CO2 in the cytosol. 3-oxoacyl-[acyl-carrier-protein] synthase (n-C14:1) (EC 2.3.1.41), encoded by NP_266931.1.
- 3-oxo-cis-myristol-7-eoyl-[acyl-carrier protein] + H+ + NADPH → (R)-3-hydroxy-cis-myristol-7-eoyl-[acyl-carrier protein] + NADP+ in the cytosol. 3-oxoacyl-[acyl-carrier-protein] reductase (n-C14:1) (EC 1.1.1.100), encoded by NP_266304.1 or NP_266930.1 or NP_266950.1 or NP_267943.1.
- (R)-3-hydroxy-cis-myristol-7-eoyl-[acyl-carrier protein] → H2O + Trans-3-cis-7-myristoleoyl-[acyl-carrier protein] in the cytosol. 3-hydroxyacyl-[acyl-carrier-protein] dehydratase (n-C14:1) (EC 4.2.1.61), encoded by NP_266721.1.
- H+ + NADH + Trans-3-cis-7-myristoleoyl-[acyl-carrier protein] → NAD+ + Cis-tetradec-7-enoyl-[acyl-carrier protein] (n-C14:1) in the cytosol. Enoyl-[acyl-carrier-protein] reductase (NADH) (n-C14:1) (EC 1.3.1.9), encoded by NP_266722.1 or NP_267944.1.
- H+ + NADPH + Trans-3-cis-7-myristoleoyl-[acyl-carrier protein] → NADP+ + Cis-tetradec-7-enoyl-[acyl-carrier protein] (n-C14:1) in the cytosol. Enoyl-[acyl-carrier-protein] reductase (NADPH) (n-C14:1) (EC 1.3.1.10), encoded by NP_266722.1.
- H+ + NADPH + Trans-3-cis-5-dodecenoyl-[acyl-carrier protein] → Cis-dodec-5-enoyl-[acyl-carrier protein] (n-C12:1) + NADP+ in the cytosol. Enoyl-[acyl-carrier-protein] reductase (NADPH) (n-C12:1) (EC 1.3.1.10), encoded by NP_266722.1.
- H2O + Octanoyl-ACP (n-C8:0ACP) → Acyl carrier protein + H+ + Octanoate (n-C8:0) in the cytosol. Fatty-acyl-ACP hydrolase (EC 3.1.2.21), no gene assigned.
- H+ + NADPH + Trans-Oct-2-enoyl-[acyl-carrier protein] → NADP+ + Octanoyl-ACP (n-C8:0ACP) in the cytosol. Enoyl-[acyl-carrier-protein] reductase (NADPH) (n-C8:0) (EC 2.3.1.86), encoded by NP_266722.1.
- H+ + NADPH + Trans-Hex-2-enoyl-[acyl-carrier protein] → Hexanoyl-ACP (n-C6:0ACP) + NADP+ in the cytosol. Enoyl-[acyl-carrier-protein] reductase (NADPH) (n-C6:0) (EC 2.3.1.86), encoded by NP_266722.1.
- But-2-enoyl-[acyl-carrier protein] + H+ + NADPH → Butyryl-ACP (n-C4:0ACP) + NADP+ in the cytosol. Enoyl-[acyl-carrier-protein] reductase (NADPH) (n-C4:0) (EC 2.3.1.86), encoded by NP_266722.1.
- 2 D-Alanine + ATP ⇌ ADP + D-Alanyl-D-alanine + H+ + Phosphate in the cytosol. D-alanine-D-alanine ligase (reversible) (EC 6.3.2.4), encoded by NP_266497.1.
- D-Alanyl-D-alanine + ATP + UDP-N-acetylmuramoyl-L-alanyl-D-gamma-glutamyl-meso-2,6-diaminopimelate → ADP + H+ + Phosphate + UDP-N-acetylmuramoyl-L-alanyl-D-glutamyl-meso-2,6-diaminopimeloyl-D-alanyl-D-alanine in the cytosol. UDP-N-acetylmuramoyl-L-alanyl-D-glutamyl-meso-2,6-diaminopimeloyl-D-alanyl-D-alanine synthetase (EC 6.3.2.10), encoded by NP_266498.1.
- Undecaprenyl phosphate + UDP-N-acetylmuramoyl-L-alanyl-D-glutamyl-meso-2,6-diaminopimeloyl-D-alanyl-D-alanine → Undecaprenyl-diphospho-N-acetylmuramoyl-L-alanyl-D-glutamyl-meso-2,6-diaminopimeloyl-D-alanyl-D-alanine + UMP in the cytosol. Phospho-N-acetylmuramoyl-pentapeptide-transferase (meso-2,6-diaminopimelate) (EC 2.7.8.13), encoded by NP_267024.1.
- UDP-N-acetyl-D-glucosamine + Undecaprenyl-diphospho-N-acetylmuramoyl-L-alanyl-D-glutamyl-meso-2,6-diaminopimeloyl-D-alanyl-D-alanine → H+ + Undecaprenyl-diphospho-N-acetylmuramoyl-(N-acetylglucosamine)-L-ala-D-glu-meso-2,6-diaminopimeloyl-D-ala-D-ala + UDP in the cytosol. UDP-N-acetylglucosamine-N-acetylmuramyl-(pentapeptide)pyrophosphoryl-undecaprenol N-acetylglucosamine transferase (EC 2.4.1.227), encoded by NP_267745.1.
- Ethanolamine → Acetaldehyde + Ammonium in the cytosol. Ethanolamine ammonia-lyase (EC 4.3.1.7), no gene assigned.
- Decanoyl-CoA (n-C10:0CoA) + H2O → CoA + Decanoate (n-C10:0) + H+ in the cytosol. Fatty-acid-CoA thioesterase (decanoate) (EC 3.1.2.2), no gene assigned.
- H2O + Tetradecanoyl-CoA (n-C14:0CoA) → CoA + H+ + Tetradecanoate (n-C14:0) in the cytosol. Fatty-acid-CoA thioesterase (tetradecanoate) (EC 3.1.2.2), no gene assigned.
- H2O + Palmitoyl-CoA (n-C16:0CoA) → CoA + H+ + Hexadecanoate (n-C16:0) in the cytosol. Fatty-acid-CoA thioesterase (hexadecanoate) (EC 3.1.2.22), no gene assigned.
- H2O + Hexadecenoyl-CoA (n-C16:1CoA) → CoA + H+ + Hexadecenoate (n-C16:1) in the cytosol. Fatty-acid-CoA thioesterase (hexadecenoate), no gene assigned.
- H2O + Octadecenoyl-CoA (n-C18:1CoA) → CoA + H+ + Octadecenoate (n-C18:1) in the cytosol. Fatty-acid-CoA thioesterase (octadecenoate), no gene assigned.
- ATP [cytosol] + CoA [cytosol] + H+ [periplasm] + Tetradecenoate (n-C14:1) [periplasm] → AMP [cytosol] + H+ [cytosol] + Diphosphate [cytosol] + Tetradecenoyl-CoA (n-C14:1CoA) [cytosol]. Fatty-acid-CoA ligase (tetradecenoate transport via vectoral Co-A coupling), no gene assigned.
- H2O + Tetradecenoyl-CoA (n-C14:1CoA) → CoA + H+ + Tetradecenoate (n-C14:1) in the cytosol. Fatty-acid-CoA thioesterase (tetradecenoate), no gene assigned.
- Acetyl-CoA + D-Glucosamine 1-phosphate → N-Acetyl-D-glucosamine 1-phosphate + CoA + H+ in the cytosol. Glucosamine-1-phosphate N-acetyltransferase (EC 2.3.1.157), encoded by NP_268040.1.
- N-Acetyl-D-glucosamine 1-phosphate + H+ + UTP → Diphosphate + UDP-N-acetyl-D-glucosamine in the cytosol. UDP-N-acetylglucosamine diphosphorylase (EC 2.7.7.23), encoded by NP_268040.1.
- Phosphoenolpyruvate + UDP-N-acetyl-D-glucosamine → Phosphate + UDP-N-acetyl-3-O-(1-carboxyvinyl)-D-glucosamine in the cytosol. UDP-N-acetylglucosamine 1-carboxyvinyltransferase (EC 2.5.1.7), encoded by NP_266468.1 or NP_266705.1.
- H+ + NADPH + UDP-N-acetyl-3-O-(1-carboxyvinyl)-D-glucosamine → NADP+ + UDP-N-acetylmuramate in the cytosol. UDP-N-acetylenolpyruvoylglucosamine reductase (EC 1.3.1.98), encoded by NP_267318.1.
- L-Alanine + ATP + UDP-N-acetylmuramate → ADP + H+ + Phosphate + UDP-N-acetylmuramoyl-L-alanine in the cytosol. UDP-N-acetylmuramoyl-L-alanine synthetase (EC 6.3.2.8), encoded by NP_268197.2.
- ATP + D-Glutamate + UDP-N-acetylmuramoyl-L-alanine → ADP + H+ + Phosphate + UDP-N-acetylmuramoyl-L-alanyl-D-glutamate in the cytosol. UDP-N-acetylmuramoyl-L-alanyl-D-glutamate synthetase (EC 6.3.2.9), encoded by NP_267746.1.
- Meso-2,6-Diaminoheptanedioate + ATP + UDP-N-acetylmuramoyl-L-alanyl-D-glutamate → ADP + H+ + Phosphate + UDP-N-acetylmuramoyl-L-alanyl-D-gamma-glutamyl-meso-2,6-diaminopimelate in the cytosol. UDP-N-acetylmuramoyl-L-alanyl-D-glutamyl-meso-2,6-diaminopimelate synthetase (EC 6.3.2.13), encoded by NP_267262.1 or NP_267963.1.
- CTP + D-Glucose 1-phosphate + H+ ⇌ Diphosphate + CDP-glucose in the cytosol. Alpha-D-glucose cytidylyltransferase (EC 2.7.7.33), no gene assigned.
- CDP-glucose → H2O + CDP-4-dehydro-6-deoxy-D-glucose in the cytosol. CDP glucose 4 6 dehydratase (EC 4.2.1.45), no gene assigned.
- H+ + NADH + CDP-4-dehydro-6-deoxy-D-glucose → H2O + NAD+ + CDP-4-dehydro-3-6-dideoxy-D-glucose in the cytosol. CDP 4 dehydro 6 deoxyglucose reductase, no gene assigned.
- H+ + NADH + CDP-4-dehydro-3-6-dideoxy-D-glucose → NAD+ + CDP-abequose in the cytosol. CDP abequose synthase, no gene assigned.
- CDP-abequose + Undecaprenyl diphosphate galactose-rhamnose-mannose → CDP + H+ + Undecaprenyl diphosphate galactose-rhamnose-mannose-abequose in the cytosol. Abequosyl transferase, no gene assigned.
- Acetyl-CoA + Undecaprenyl diphosphate galactose-rhamnose-mannose-abequose → CoA + Undecaprenyl diphosphate galactose-rhamnose-mannose-abequose-acetyl in the cytosol. O-antigen Acetyl-Transferase, no gene assigned.
- DTTP + D-Glucose 1-phosphate + H+ → DTDPglucose + Diphosphate in the cytosol. Glucose-1-phosphate thymidylyltransferase (EC 2.7.7.24), encoded by NP_266350.1 or NP_266358.1.
- DTDPglucose → DTDP-4-dehydro-6-deoxy-D-glucose + H2O in the cytosol. DTDPglucose 4,6-dehydratase (EC 4.2.1.46), encoded by NP_266354.1 or NP_266359.1.
- DTDP-4-dehydro-6-deoxy-D-glucose → DTDP-4-dehydro-6-deoxy-L-mannose in the cytosol. DTDP-4-dehydrorhamnose 3,5-epimerase (EC 5.1.3.13), encoded by NP_266352.1.
- DTDP-4-dehydro-6-deoxy-L-mannose + H+ + NADPH → DTDP-L-rhamnose + NADP+ in the cytosol. DTDP-4-dehydrorhamnose reductase (EC 1.1.1.133), encoded by NP_266355.1.
- DTDP-L-rhamnose + Undecaprenyl diphosphate galactose → DTDP + H+ + Undecaprenyl diphosphate galactose-rhamnose in the cytosol. Rhamnosyl transferase, no gene assigned.
- GDP-D-mannose + Undecaprenyl diphosphate galactose-rhamnose → GDP + H+ + Undecaprenyl diphosphate galactose-rhamnose-mannose in the cytosol. Mannosyl transferase, no gene assigned.
- D-Glucose 1-phosphate + H+ + UTP → Diphosphate + UDPglucose in the cytosol. UTP-glucose-1-phosphate uridylyltransferase (irreversible) (EC 2.7.7.9), encoded by NP_267495.1.
- D-Fructose 6-phosphate + L-Glutamine → D-Glucosamine 6-phosphate + L-Glutamate in the cytosol. Glutamine-fructose-6-phosphate transaminase (EC 2.6.1.16), encoded by NP_267162.1.
- D-Glucosamine 1-phosphate ⇌ D-Glucosamine 6-phosphate in the cytosol. Phosphoglucosamine mutase (EC 5.4.2.10), encoded by NP_266580.1.
- GDP + H+ + D-Mannose 1-phosphate → GDP-D-mannose + Phosphate in the cytosol. Mannose-1-phosphate guanylyltransferase (GDP) (EC 2.7.7.22), no gene assigned.
- H2O + Two linked disacharide pentapeptide and tripeptide murein units (uncrosslinked, middle of chain) → D-Alanine + Two linked disacharide tetrapeptide and tripeptide murein units (uncrosslinked, middle of chain) in the extracellular space. Murein D,D-carboxypeptidase (murein5p3p) (periplasm) (EC 3.4.16.4), encoded by NP_268420.1.
- H2O + 1D-myo-Inositol 1-phosphate → Myo-Inositol + Phosphate in the cytosol. Myo-inositol 1-phosphatase (EC 3.1.3.25), encoded by NP_266704.2.
- 2 Undecaprenyl-diphospho-N-acetylmuramoyl-(N-acetylglucosamine)-L-ala-D-glu-meso-2,6-diaminopimeloyl-D-ala-D-ala → 2 H+ + Two linked disacharide pentapeptide murein units (uncrosslinked, middle of chain) + 2 Undecaprenyl diphosphate in the extracellular space. Murein polymerizing transglycosylase, encoded by NP_268265.1.
- Two linked disacharide pentapeptide murein units (uncrosslinked, middle of chain) → D-Alanine + Two disacharide linked murein units, pentapeptide crosslinked tetrapeptide (A2pm->D-ala) (middle of chain) in the extracellular space. Murein crosslinking transpeptidase 1A:(A2pm->D-ala) (periplasm), encoded by NP_268265.1.
- H2O + Two disacharide linked murein units, pentapeptide crosslinked tetrapeptide (A2pm->D-ala) (middle of chain) → D-Alanine + Two disacharide linked murein units, tetrapeptide corsslinked tetrapeptide (A2pm->D-ala) (middle of chain) in the extracellular space. Murein D,D-carboxypeptidase (murein5px4p) (periplasm) (EC 3.4.16.4), encoded by NP_268420.1.
- Two linked disacharide pentapeptide murein units (uncrosslinked, middle of chain) → D-Alanyl-D-alanine + Two disacharide linked murein units, pentapeptide corsslinked tripeptide (A2pm->A2pm) (middle of chain) in the extracellular space. Murein crosslinking transpeptidase 1B:(A2pm->A2pm) (periplasm), encoded by NP_268265.1.
- H2O + Two linked disacharide pentapeptide murein units (uncrosslinked, middle of chain) → D-Alanine + Two linked disacharide pentapeptide and tetrapeptide murein units (uncrosslinked, middle of chain) in the extracellular space. Murein D,D-carboxypeptidase (murein5p5p) (periplasm) (EC 3.4.16.4), encoded by NP_268420.1.
- H2O + Two linked disacharide pentapeptide and tetrapeptide murein units (uncrosslinked, middle of chain) → D-Alanine + Two linked disacharide tetrapeptide murein units (uncrosslinked, middle of chain) in the extracellular space. Murein D,D-carboxypeptidase (murein5p4p) (periplasm) (EC 3.4.16.4), encoded by NP_268420.1.
- Two linked disacharide pentapeptide murein units (uncrosslinked, middle of chain) + Undecaprenyl-diphospho-N-acetylmuramoyl-(N-acetylglucosamine)-L-ala-D-glu-meso-2,6-diaminopimeloyl-D-ala-D-ala → H+ + Three linked disacharide pentapeptide murein units (uncrosslinked, middle of chain) + Undecaprenyl diphosphate in the extracellular space. Murein polymerizing transglycosylase 2 (three linked units), encoded by NP_268265.1.
- Three linked disacharide pentapeptide murein units (uncrosslinked, middle of chain) → 2 D-Alanine + Three disacharide linked murein units (pentapeptide crosslinked tetrapeptide (A2pm->D-ala) tetrapeptide corsslinked tetrapeptide (A2pm->D-ala)) (middle of chain) in the extracellular space. Murein crosslinking transpeptidase 1A:(A2pm->D-ala) (periplasm), encoded by NP_268265.1.
- H2O + Three disacharide linked murein units (pentapeptide crosslinked tetrapeptide (A2pm->D-ala) tetrapeptide corsslinked tetrapeptide (A2pm->D-ala)) (middle of chain) → D-Alanine + Three disacharide linked murein units (tetrapeptide crosslinked tetrapeptide (A2pm->D-ala) & tetrapeptide corsslinked tetrapeptide (A2pm->D-ala)) (middle of chain) in the extracellular space. Murein D,D-carboxypeptidase (murein5px4px4p) (periplasm) (EC 3.4.16.4), encoded by NP_268420.1.
- H2O + Undecaprenyl diphosphate → H+ + Phosphate + Undecaprenyl phosphate in the extracellular space. Undecaprenyl-diphosphatase (periplasm), encoded by NP_268349.1.
- H2O + Undecaprenyl diphosphate → H+ + Phosphate + Undecaprenyl phosphate in the cytosol. Undecaprenyl-diphosphatase, encoded by NP_268349.1.
- 2 H+ + Undecaprenyl phosphate + UDPgalactose → UMP + Undecaprenyl diphosphate galactose in the cytosol. Undecaprenol-phosphate galactosephosphotransferase, no gene assigned.

Subsystem: Cell Envelope Biosynthesis